A KEGG organism pathway
Organism: Thermogutta terrifontis (Prokaryotes > Bacteria > Planctomycetota > Thermogutta) (part 2 of 2)
Derived from the reference map by orthology, which does not show that the pathway is active here.

[Further reactions]
  Indoleglycerol phosphate <=> Indole. Indoleglycerol phosphate <=> Indole + D-Glyceraldehyde 3-phosphate (R02340, EC 4.2.1.20). Catalysed by tryptophan synthase alpha chain: THTE_2540; tryptophan synthase beta chain: THTE_2539; tryptophan synthase beta chain: THTE_2823.
  L-Methionine <=> S-Adenosyl-L-methionine. Orthophosphate + Diphosphate + S-Adenosyl-L-methionine <=> ATP + L-Methionine + H2O (R00177, EC 2.5.1.6). Catalysed by S-adenosylmethionine synthetase: THTE_2321.
  Fe-coproporphyrin III <=> Heme. Fe-coproporphyrin III + 2 S-Adenosyl-L-methionine <=> Heme + 2 CO2 + 2 5'-Deoxyadenosine + 2 L-Methionine (R12002, EC 1.3.98.6). Catalysed by AdoMet-dependent heme synthase: THTE_2582.
  Fe-coproporphyrin III <=> Heme. Fe-coproporphyrin III + 2 Hydrogen peroxide <=> Heme + 2 CO2 + 4 H2O (R11522, EC 1.3.98.5). Catalysed by hydrogen peroxide-dependent heme synthase: THTE_3205.
  L-Arogenate <=> L-Phenylalanine. L-Arogenate <=> L-Phenylalanine + H2O + CO2 (R00691, EC 4.2.1.51). Catalysed by chorismate mutase / prephenate dehydratase: THTE_2090.
  trans,trans-Farnesyl diphosphate <=> di-trans,poly-cis-Undecaprenyl diphosphate. trans,trans-Farnesyl diphosphate + 8 Isopentenyl diphosphate <=> di-trans,poly-cis-Undecaprenyl diphosphate + 8 Diphosphate (R06447, EC 2.5.1.31). Catalysed by undecaprenyl diphosphate synthase: THTE_1882.
  trans,trans-Farnesyl diphosphate <=> all-trans-Octaprenyl diphosphate. trans,trans-Farnesyl diphosphate + 5 Isopentenyl diphosphate <=> all-trans-Octaprenyl diphosphate + 5 Diphosphate (R09248, EC 2.5.1.90). Catalysed by octaprenyl-diphosphate synthase: THTE_3294.
  Acyl-carrier protein + Malonyl-CoA <=> Malonyl-[acyl-carrier protein]. Malonyl-CoA + Acyl-carrier protein <=> CoA + Malonyl-[acyl-carrier protein] (R01626, EC 2.3.1.39). Catalysed by [acyl-carrier-protein] S-malonyltransferase: THTE_2591.
  Acetyl-CoA <=> Malonyl-CoA. ATP + Acetyl-CoA + HCO3- <=> ADP + Orthophosphate + Malonyl-CoA (R00742, EC 6.4.1.2). Catalysed by acetyl-CoA carboxylase, biotin carboxylase subunit: THTE_1055; acetyl-CoA carboxylase carboxyl transferase subunit alpha: THTE_1836; acetyl-CoA carboxylase carboxyl transferase subunit beta: THTE_0088; acetyl-CoA carboxylase biotin carboxyl carrier protein: THTE_1054.
  Acetate <=> Acetyl-CoA. ATP + Acetate + CoA <=> AMP + Diphosphate + Acetyl-CoA (R00235, EC 6.2.1.1). Catalysed by acetyl-CoA synthetase: THTE_1589.
  Malonyl-CoA <=> Dodecanoyl-[acyl-carrier protein]. Malonyl-CoA + Acetyl-CoA <=> Dodecanoyl-[acyl-carrier protein] (R11671). Catalysed by 3-oxoacyl-[acyl-carrier protein] reductase: THTE_2229, THTE_2592, THTE_3530; enoyl-[acyl-carrier protein] reductase I: THTE_1968; [acyl-carrier-protein] S-malonyltransferase: THTE_2591.
  L-Aspartate <=> Oxaloacetate. L-Aspartate + 2-Oxoglutarate <=> Oxaloacetate + L-Glutamate (R00355, EC 2.6.1.1). Catalysed by aspartate aminotransferase: THTE_3651.
  Oxaloacetate <=> Phosphoenolpyruvate. ATP + Oxaloacetate <=> ADP + Phosphoenolpyruvate + CO2 (R00341, EC 4.1.1.49). Catalysed by phosphoenolpyruvate carboxykinase (ATP): THTE_0137.
  Pyruvate <=> Phosphoenolpyruvate. ATP + Pyruvate <=> ADP + Phosphoenolpyruvate (R00200, EC 2.7.1.40). Catalysed by pyruvate kinase: THTE_3477.
  Pyruvate <=> Acetyl-CoA. Pyruvate + CoA + NAD+ <=> Acetyl-CoA + CO2 + NADH + H+ (R00209, EC 1.2.1.104). Catalysed by pyruvate dehydrogenase E1 component: THTE_3014; dihydrolipoyl dehydrogenase: THTE_2676; pyruvate dehydrogenase E2 component (dihydrolipoyllysine-residue acetyltransferase): THTE_2674.
  Pyruvate <=> Acetyl-CoA. 2 Reduced ferredoxin + Acetyl-CoA + CO2 + 2 H+ <=> 2 Oxidized ferredoxin + Pyruvate + CoA (R01196, EC 1.2.7.1, 1.2.7.11). Catalysed by 2-oxoglutarate/2-oxoacid ferredoxin oxidoreductase subunit alpha: THTE_0056; 2-oxoglutarate/2-oxoacid ferredoxin oxidoreductase subunit beta: THTE_0055; pyruvate-ferredoxin/flavodoxin oxidoreductase: THTE_4058.
  4-Coumarate <=> 4-Hydroxystyrene. 4-Coumarate <=> 4-Hydroxystyrene + CO2 (R02952, EC 4.1.1.102). Catalysed by flavin prenyltransferase: THTE_2439.
  L-Tyrosine <=> 3-(4-Hydroxyphenyl)pyruvate. L-Tyrosine + 2-Oxoglutarate <=> 3-(4-Hydroxyphenyl)pyruvate + L-Glutamate (R00734, EC 2.6.1.1, 2.6.1.9). Catalysed by aspartate aminotransferase: THTE_3651; histidinol-phosphate aminotransferase: THTE_2689.
  Dimethylallyl diphosphate <=> tRNA containing 6-isopentenyladenosine. Dimethylallyl diphosphate + tRNA adenine <=> Diphosphate + tRNA containing 6-isopentenyladenosine (R01122, EC 2.5.1.75). Catalysed by tRNA dimethylallyltransferase: THTE_4278.
  Dimethylallyl diphosphate <=> 1-Hydroxy-2-methyl-2-butenyl 4-diphosphate. Dimethylallyl diphosphate + 2 Oxidized ferredoxin + H2O <=> 1-Hydroxy-2-methyl-2-butenyl 4-diphosphate + 2 Reduced ferredoxin + 2 H+ (R08210, EC 1.17.7.4). Catalysed by 4-hydroxy-3-methylbut-2-en-1-yl diphosphate reductase: THTE_3979.
  Chorismate <=> 3-[(1-Carboxyvinyl)oxy]benzoate. Chorismate <=> 3-[(1-Carboxyvinyl)oxy]benzoate + H2O (R10666, EC 4.2.1.151). Catalysed by chorismate dehydratase: THTE_2523.
  3-[(1-Carboxyvinyl)oxy]benzoate <=> 6-Amino-6-deoxyfutalosine. S-Adenosyl-L-methionine + 3-[(1-Carboxyvinyl)oxy]benzoate + H2O <=> 6-Amino-6-deoxyfutalosine + L-Methionine + HCO3- (R10667, EC 2.5.1.120). Catalysed by aminodeoxyfutalosine synthase: THTE_2437.
  Dehypoxanthine futalosine <=> Cyclic dehypoxanthine futalosine. Dehypoxanthine futalosine + S-Adenosyl-L-methionine <=> Cyclic dehypoxanthine futalosine + 5'-Deoxyadenosine + L-Methionine (R08588, EC 1.21.98.1). Catalysed by cyclic dehypoxanthinyl futalosine synthase: THTE_2522.
  Cyclic dehypoxanthine futalosine <=> 1,4-Dihydroxy-6-naphthoate. Cyclic dehypoxanthine futalosine <=> 1,4-Dihydroxy-6-naphthoate + Glycerone (R08589, EC 4.1.99.29). Catalysed by 5,8-dihydroxy-2-naphthoate synthase: THTE_0747.
  Menaquinone <=> Menaquinol. Menaquinone + H+ + NADH <=> Menaquinol + NAD+ (R02964, EC 1.6.5.2). Catalysed by NAD(P)H dehydrogenase (quinone): THTE_4044.
  6-Amino-6-deoxyfutalosine <=> Futalosine. 6-Amino-6-deoxyfutalosine + H2O <=> Futalosine + Ammonia (R10695, EC 3.5.4.40). Catalysed by aminodeoxyfutalosine deaminase: THTE_0883.
  Phylloquinol <=> Phylloquinone. Phylloquinone + NADH + H+ <=> Phylloquinol + NAD+ (R03816, EC 1.6.5.2). Catalysed by NAD(P)H dehydrogenase (quinone): THTE_4044.
  2-Oxoglutarate <=> Succinyl-CoA. 2 Reduced ferredoxin + Succinyl-CoA + CO2 + 2 H+ <=> 2 Oxidized ferredoxin + 2-Oxoglutarate + CoA (R01197, EC 1.2.7.11, 1.2.7.3). Catalysed by 2-oxoglutarate/2-oxoacid ferredoxin oxidoreductase subunit alpha: THTE_0056; 2-oxoglutarate/2-oxoacid ferredoxin oxidoreductase subunit beta: THTE_0055.
  2-Oxoglutarate <=> Succinyl-CoA. 2-Oxoglutarate + CoA + NAD+ <=> Succinyl-CoA + CO2 + NADH + H+ (R08549, EC 1.2.1.105). Catalysed by dihydrolipoyl dehydrogenase: THTE_2676.
  L-Glutamate <=> 2-Oxoglutarate. 2 L-Glutamate + NADP+ <=> L-Glutamine + 2-Oxoglutarate + NADPH + H+ (R00114, EC 1.4.1.13). Catalysed by glutamate synthase (NADPH) small chain: THTE_0668.
  L-Glutamate <=> L-Glutamyl 5-phosphate. ATP + L-Glutamate <=> ADP + L-Glutamyl 5-phosphate (R00239, EC 2.7.2.11). Catalysed by glutamate 5-kinase: THTE_0096.
  L-Glutamate <=> N-Acetyl-L-glutamate. Acetyl-CoA + L-Glutamate <=> CoA + N-Acetyl-L-glutamate (R00259, EC 2.3.1.1). Catalysed by glutamate N-acetyltransferase / amino-acid N-acetyltransferase: THTE_4452.
  N-Acetyl-L-glutamate <=> N-Acetyl-L-glutamate 5-phosphate. ATP + N-Acetyl-L-glutamate <=> ADP + N-Acetyl-L-glutamate 5-phosphate (R02649, EC 2.7.2.8). Catalysed by acetylglutamate kinase: THTE_0903.
  Uroporphyrinogen I <=> Coproporphyrinogen I. Uroporphyrinogen I <=> Coproporphyrinogen I + 4 CO2 (R04972, EC 4.1.1.37). Catalysed by uroporphyrinogen decarboxylase: THTE_0542, THTE_0725, THTE_1441, THTE_3644, THTE_3703.
  Coproporphyrinogen III <=> Coproporphyrin III. Coproporphyrinogen III + 3 Oxygen <=> Coproporphyrin III + 3 Hydrogen peroxide (R04178, EC 1.3.3.15). Catalysed by protoporphyrinogen/coproporphyrinogen III oxidase: THTE_0437.
  Protoporphyrin <=> Magnesium protoporphyrin. ATP + Protoporphyrin + Magnesium cation + H2O <=> ADP + Orthophosphate + Magnesium protoporphyrin + 2 H+ (R03877, EC 6.6.1.1). Catalysed by magnesium chelatase subunit I: THTE_2670.
  Heme <=> Heme O. Heme + H2O + trans,trans-Farnesyl diphosphate <=> Heme O + Diphosphate (R07411, EC 2.5.1.141). Catalysed by heme o synthase: THTE_1168.
  Heme O <=> Heme A. Heme O + H2O + 2 Acceptor <=> Heme A + 2 Reduced acceptor (R07412, EC 1.17.99.9). Catalysed by heme a synthase: THTE_1167.
  3-Phospho-D-glycerate <=> 3-Phospho-D-glyceroyl phosphate. ATP + 3-Phospho-D-glycerate <=> ADP + 3-Phospho-D-glyceroyl phosphate (R01512, EC 2.7.2.3). Catalysed by phosphoglycerate kinase: THTE_3374.
  3-Phospho-D-glycerate <=> 3-Phosphonooxypyruvate. 3-Phospho-D-glycerate + NAD+ <=> 3-Phosphonooxypyruvate + NADH + H+ (R01513, EC 1.1.1.95). Catalysed by D-3-phosphoglycerate dehydrogenase / 2-oxoglutarate reductase: THTE_1813.
  O-Phospho-L-serine <=> 3-Phosphonooxypyruvate. O-Phospho-L-serine + 2-Oxoglutarate <=> 3-Phosphonooxypyruvate + L-Glutamate (R04173, EC 2.6.1.52). Catalysed by phosphoserine aminotransferase: THTE_0612.
  L-Cystathionine <=> L-Cysteine. L-Cystathionine + H2O <=> L-Cysteine + Ammonia + 2-Oxobutanoate (R01001, EC 4.4.1.1). Catalysed by cystathionine gamma-lyase: THTE_3938.
  L-Homocysteine <=> L-Methionine. 5-Methyltetrahydrofolate + L-Homocysteine <=> Tetrahydrofolate + L-Methionine (R00946, EC 2.1.1.13). Catalysed by 5-methyltetrahydrofolate--homocysteine methyltransferase: THTE_0918, THTE_3702; methionine synthase / methylenetetrahydrofolate reductase (NADH): THTE_0698.
  2-(2'-Methylthio)ethylmalic acid <=> 3-(2'-Methylthio)ethylmalic acid (R08620, EC 4.2.1.170). Catalysed by 3-isopropylmalate/(R)-2-methylmalate dehydratase large subunit: THTE_2511.
  2-Oxo-5-methylthiopentanoic acid <=> Homomethionine. 2-Oxo-5-methylthiopentanoic acid + L-Amino acid <=> Homomethionine + 2-Oxo acid (R08622, EC 2.6.1.-). Catalysed by branched-chain amino acid aminotransferase: THTE_0500.
  L-Homocysteine <=> L-Methionine. 5-Methyltetrahydropteroyltri-L-glutamate + L-Homocysteine <=> Tetrahydropteroyltri-L-glutamate + L-Methionine (R04405, EC 2.1.1.14). Catalysed by 5-methyltetrahydropteroyltriglutamate--homocysteine methyltransferase: THTE_0339.
  D-Glycerate <=> 2-Phospho-D-glycerate. D-Glycerate + ATP <=> 2-Phospho-D-glycerate + ADP (R08572, EC 2.7.1.165). Catalysed by glycerate 2-kinase: THTE_3735.
  2-Phospho-D-glycerate <=> Phosphoenolpyruvate. 2-Phospho-D-glycerate <=> Phosphoenolpyruvate + H2O (R00658, EC 4.2.1.11). Catalysed by enolase 1/2/3: THTE_1986.
  2-Phospho-D-glycerate <=> 3-Phospho-D-glycerate (R01518, EC 5.4.2.11, 5.4.2.12). Catalysed by 2,3-bisphosphoglycerate-dependent phosphoglycerate mutase: THTE_2768; 2,3-bisphosphoglycerate-independent phosphoglycerate mutase: THTE_0470, THTE_1181.
  Ammonia <=> L-Glutamine. L-Glutamine + H2O <=> L-Glutamate + Ammonia (R00256, EC 3.5.1.2, 6.3.5.5). Catalysed by carbamoyl-phosphate synthase large subunit: THTE_0836, THTE_1296; carbamoyl-phosphate synthase small subunit: THTE_4194; phosphoribosylformylglycinamidine synthase subunit PurQ / glutaminase: THTE_0188.
  L-Proline <=> (S)-1-Pyrroline-5-carboxylate. L-Proline + NAD+ <=> (S)-1-Pyrroline-5-carboxylate + NADH + H+ (R01248, EC 1.5.1.2). Catalysed by pyrroline-5-carboxylate reductase: THTE_2100, THTE_2150.
  L-Proline <=> (S)-1-Pyrroline-5-carboxylate. L-Proline + NADP+ <=> (S)-1-Pyrroline-5-carboxylate + NADPH + H+ (R01251, EC 1.5.1.2). Catalysed by pyrroline-5-carboxylate reductase: THTE_2100, THTE_2150.
  Phosphatidate <=> CDP-diacylglycerol. CTP + Phosphatidate <=> Diphosphate + CDP-diacylglycerol (R01799, EC 2.7.7.41). Catalysed by phosphatidate cytidylyltransferase: THTE_0833, THTE_3713.
  Phosphatidate <=> 1-Acyl-sn-glycerol 3-phosphate. Phosphatidate + CoA <=> 1-Acyl-sn-glycerol 3-phosphate + Acyl-CoA (R02241, EC 2.3.1.51). Catalysed by 1-acyl-sn-glycerol-3-phosphate acyltransferase: THTE_3955.
  ADP <=> ATP. ATP + NDP <=> ADP + Nucleoside triphosphate (R00331, EC 2.7.4.6). Catalysed by nucleoside-diphosphate kinase: THTE_0664.
  L-Glutamate 5-semialdehyde <=> L-Glutamyl 5-phosphate. L-Glutamate 5-semialdehyde + Orthophosphate + NADP+ <=> L-Glutamyl 5-phosphate + NADPH + H+ (R03313, EC 1.2.1.41). Catalysed by glutamate-5-semialdehyde dehydrogenase: THTE_0183.
  N-Acetyl-L-glutamate 5-semialdehyde <=> N-Acetyl-L-glutamate 5-phosphate. N-Acetyl-L-glutamate 5-semialdehyde + Orthophosphate + NADP+ <=> N-Acetyl-L-glutamate 5-phosphate + NADPH + H+ (R03443, EC 1.2.1.38). Catalysed by N-acetyl-gamma-glutamyl-phosphate reductase: THTE_4453.
  D-Ribulose 5-phosphate <=> D-Xylulose 5-phosphate (R01529, EC 5.1.3.1). Catalysed by ribulose-phosphate 3-epimerase: THTE_0930.
  2-Polyprenyl-6-methoxy-1,4-benzoquinone <=> 2-Polyprenyl-3-methyl-6-methoxy-1,4-benzoquinone. 2-Polyprenyl-6-methoxy-1,4-benzoquinone + S-Adenosyl-L-methionine <=> 2-Polyprenyl-3-methyl-6-methoxy-1,4-benzoquinone + S-Adenosyl-L-homocysteine (R08774). Catalysed by demethylmenaquinone methyltransferase / 2-methoxy-6-polyprenyl-1,4-benzoquinol methylase: THTE_2440.
  D-Fructose 6-phosphate <=> D-Fructose 1,6-bisphosphate. ATP + D-Fructose 6-phosphate <=> ADP + D-Fructose 1,6-bisphosphate (R00756, EC 2.7.1.11). Catalysed by 6-phosphofructokinase 1: THTE_2190; ATP-dependent phosphofructokinase / diphosphate-dependent phosphofructokinase: THTE_0093, THTE_1056, THTE_2629.
  D-Fructose 1,6-bisphosphate <=> Glycerone phosphate + D-Glyceraldehyde 3-phosphate (R01068, EC 4.1.2.13). Catalysed by fructose-bisphosphate aldolase, class II: THTE_1419.
  D-Glyceraldehyde 3-phosphate <=> Glycerone phosphate (R01015, EC 5.3.1.1). Catalysed by triosephosphate isomerase (TIM): THTE_0046.
  D-Glyceraldehyde 3-phosphate <=> 3-Phospho-D-glyceroyl phosphate. D-Glyceraldehyde 3-phosphate + Orthophosphate + NAD+ <=> 3-Phospho-D-glyceroyl phosphate + NADH + H+ (R01061, EC 1.2.1.12). Catalysed by glyceraldehyde 3-phosphate dehydrogenase (phosphorylating): THTE_2985.
  D-Glyceraldehyde 3-phosphate + D-Fructose 6-phosphate <=> D-Erythrose 4-phosphate + D-Xylulose 5-phosphate. D-Fructose 6-phosphate + D-Glyceraldehyde 3-phosphate <=> D-Erythrose 4-phosphate + D-Xylulose 5-phosphate (R01067, EC 2.2.1.1). Catalysed by transketolase: THTE_0645.
  D-Glyceraldehyde 3-phosphate + Sedoheptulose 7-phosphate <=> D-Xylulose 5-phosphate + D-Ribose 5-phosphate. Sedoheptulose 7-phosphate + D-Glyceraldehyde 3-phosphate <=> D-Ribose 5-phosphate + D-Xylulose 5-phosphate (R01641, EC 2.2.1.1). Catalysed by transketolase: THTE_0645.
  D-Ribose 5-phosphate <=> 5-Phospho-alpha-D-ribose 1-diphosphate. ATP + D-Ribose 5-phosphate <=> AMP + 5-Phospho-alpha-D-ribose 1-diphosphate (R01049, EC 2.7.6.1). Catalysed by ribose-phosphate pyrophosphokinase: THTE_4020.
  D-Ribose 5-phosphate <=> D-Ribulose 5-phosphate (R01056, EC 5.3.1.6). Catalysed by ribose 5-phosphate isomerase B: THTE_1333, THTE_4377.
  D-Fructose 6-phosphate <=> D-Fructose 1,6-bisphosphate. Diphosphate + D-Fructose 6-phosphate <=> Orthophosphate + D-Fructose 1,6-bisphosphate (R00764, EC 2.7.1.90). Catalysed by ATP-dependent phosphofructokinase / diphosphate-dependent phosphofructokinase: THTE_0093, THTE_1056, THTE_2629.
  L-2-Aminoadipate <=> 2-Oxoadipate. L-2-Aminoadipate + 2-Oxoglutarate <=> 2-Oxoadipate + L-Glutamate (R01939, EC 2.6.1.39). Catalysed by 2-aminoadipate transaminase: THTE_0064.
  2-Oxoadipate <=> Glutaryl-CoA. 2-Oxoadipate + CoA + NAD+ <=> Glutaryl-CoA + CO2 + NADH + H+ (R01933, EC 1.2.1.-). Catalysed by dihydrolipoyl dehydrogenase: THTE_2676.
  Indole <=> L-Tryptophan. L-Serine + Indole <=> L-Tryptophan + H2O (R00674, EC 4.2.1.20). Catalysed by tryptophan synthase alpha chain: THTE_2540; tryptophan synthase beta chain: THTE_2539; tryptophan synthase beta chain: THTE_2823.
  S-Adenosyl-L-methionine <=> S-Adenosylmethioninamine. S-Adenosyl-L-methionine + H+ <=> S-Adenosylmethioninamine + CO2 (R00178, EC 4.1.1.50). Catalysed by S-adenosylmethionine decarboxylase: THTE_2395.
  L-Arginine <=> Agmatine. L-Arginine <=> Agmatine + CO2 (R00566, EC 4.1.1.19). Catalysed by arginine decarboxylase: THTE_0866.
  N1-(3-Aminopropyl)agmatine <=> Spermidine. N1-(3-Aminopropyl)agmatine + H2O <=> Spermidine + Urea (R10347, EC 3.5.3.24). Catalysed by N1-aminopropylagmatine ureohydrolase: THTE_0363.
  Isocitrate <=> 2-Oxoglutarate. Isocitrate + NAD+ <=> 2-Oxoglutarate + CO2 + NADH + H+ (R00709, EC 1.1.1.41). Catalysed by isocitrate dehydrogenase (NAD+): THTE_1950.
  (S)-Malate <=> Fumarate. (S)-Malate <=> Fumarate + H2O (R01082, EC 4.2.1.2). Catalysed by fumarate hydratase, class II: THTE_0765.
  D-Glucose 1-phosphate <=> alpha-D-Glucose 6-phosphate (R00959, EC 5.4.2.2). Catalysed by phosphoglucomutase: THTE_3829.
  alpha-D-Glucose 6-phosphate <=> beta-D-Glucose 6-phosphate (R02739, EC 5.3.1.9). Catalysed by glucose-6-phosphate isomerase: THTE_1855.
  beta-D-Glucose 6-phosphate <=> D-Glucono-1,5-lactone 6-phosphate. beta-D-Glucose 6-phosphate + NADP+ <=> D-Glucono-1,5-lactone 6-phosphate + NADPH + H+ (R02736, EC 1.1.1.363, 1.1.1.49). Catalysed by glucose-6-phosphate 1-dehydrogenase: THTE_1713.
  D-Glucono-1,5-lactone 6-phosphate <=> 6-Phospho-D-gluconate. D-Glucono-1,5-lactone 6-phosphate + H2O <=> 6-Phospho-D-gluconate (R02035, EC 3.1.1.31). Catalysed by 6-phosphogluconolactonase: THTE_4372.
  6-Phospho-D-gluconate <=> D-Ribulose 5-phosphate. 6-Phospho-D-gluconate + NADP+ <=> D-Ribulose 5-phosphate + CO2 + NADPH + H+ (R01528, EC 1.1.1.44). Catalysed by 6-phosphogluconate dehydrogenase: THTE_2631.
  6-Phospho-D-gluconate <=> D-Ribulose 5-phosphate. 6-Phospho-D-gluconate + NAD+ <=> D-Ribulose 5-phosphate + CO2 + NADH + H+ (R10221, EC 1.1.1.343). Catalysed by 6-phosphogluconate dehydrogenase: THTE_2631.
  beta-D-Glucose 6-phosphate <=> D-Glucono-1,5-lactone 6-phosphate. beta-D-Glucose 6-phosphate + NAD+ <=> D-Glucono-1,5-lactone 6-phosphate + NADH + H+ (R10907, EC 1.1.1.363). Catalysed by glucose-6-phosphate 1-dehydrogenase: THTE_1713.
  alpha-D-Glucose 6-phosphate <=> beta-D-Fructose 6-phosphate (R02740, EC 5.3.1.9). Catalysed by glucose-6-phosphate isomerase: THTE_1855.
  alpha-D-Glucose 6-phosphate <=> D-Fructose 6-phosphate (R13199, EC 5.3.1.9). Catalysed by glucose-6-phosphate isomerase: THTE_1855.
  D-Glucose 1-phosphate <=> D-Glucose 6-phosphate (R08639, EC 5.4.2.2). Catalysed by phosphoglucomutase: THTE_3829.
  D-Glucose 6-phosphate <=> D-Glucose. ATP + D-Glucose <=> ADP + D-Glucose 6-phosphate (R00299, EC 2.7.1.2). Catalysed by glucokinase: THTE_0095, THTE_2175, THTE_3207, THTE_4164.
  D-Glucono-1,5-lactone <=> D-Gluconic acid. D-Glucono-1,5-lactone + H2O <=> D-Gluconic acid (R01519, EC 3.1.1.17). Catalysed by gluconolactonase: THTE_1497, THTE_2864.
  D-Glucose 6-phosphate <=> D-Fructose 6-phosphate (R00771, EC 5.3.1.9). Catalysed by glucose-6-phosphate isomerase: THTE_1855.
  D-Glucose 6-phosphate <=> 1D-myo-Inositol 3-phosphate (R07324, EC 5.5.1.4). Catalysed by myo-inositol-1-phosphate synthase: THTE_3653.
  1D-myo-Inositol 3-phosphate <=> myo-Inositol. 1D-myo-Inositol 3-phosphate + H2O <=> myo-Inositol + Orthophosphate (R01187, EC 3.1.3.25). Catalysed by myo-inositol-1(or 4)-monophosphatase: THTE_3814.
  myo-Inositol <=> 2,4,6/3,5-Pentahydroxycyclohexanone. myo-Inositol + NAD+ <=> 2,4,6/3,5-Pentahydroxycyclohexanone + NADH + H+ (R01183, EC 1.1.1.18). Catalysed by myo-inositol 2-dehydrogenase / D-chiro-inositol 1-dehydrogenase: THTE_1992.
  Starch <=> D-Glucose 1-phosphate. Starch + Orthophosphate <=> Amylose + D-Glucose 1-phosphate (R02111, EC 2.4.1.1). Catalysed by glycogen phosphorylase: THTE_0791; 4-alpha-glucanotransferase: THTE_2143; 4-alpha-glucanotransferase: THTE_3783.
  O-Succinyl-L-homoserine <=> Succinate + L-Cystathionine. O-Succinyl-L-homoserine + L-Cysteine <=> L-Cystathionine + Succinate (R03260, EC 2.5.1.48). Catalysed by cystathionine gamma-synthase: THTE_3937.
  Succinate <=> Succinyl-CoA. ATP + Succinate + CoA <=> ADP + Orthophosphate + Succinyl-CoA (R00405, EC 6.2.1.5). Catalysed by succinyl-CoA synthetase alpha subunit: THTE_3900; succinyl-CoA synthetase beta subunit: THTE_3898.
  Succinate <=> Fumarate. Quinone + Succinate <=> Hydroquinone + Fumarate (R02164, EC 1.3.5.1). Catalysed by succinate dehydrogenase flavoprotein subunit: THTE_3869; succinate dehydrogenase iron-sulfur subunit: THTE_3868; succinate dehydrogenase cytochrome b subunit: THTE_3870.
  L-Threonine <=> Glycine. L-Threonine <=> Glycine + Acetaldehyde (R00751, EC 4.1.2.48). Catalysed by threonine aldolase: THTE_0838.
  Fe-coproporphyrin III <=> Coproporphyrin III. Fe-coproporphyrin III + 2 H+ <=> Coproporphyrin III + Fe2+ (R11329, EC 4.99.1.9). Catalysed by protoporphyrin/coproporphyrin ferrochelatase: THTE_1243.
  Aminofructose 6-phosphate <=> Iminoerythrose 4-phosphate. Aminofructose 6-phosphate + D-Ribose 5-phosphate <=> Iminoerythrose 4-phosphate + Sedoheptulose 7-phosphate (R06590, EC 2.2.1.1). Catalysed by transketolase: THTE_0645.
  AMP <=> ADP. ATP + AMP <=> 2 ADP (R00127, EC 2.7.4.3). Catalysed by adenylate kinase: THTE_1407.
  IMP <=> 1-(5'-Phosphoribosyl)-5-formamido-4-imidazolecarboxamide. IMP + H2O <=> 1-(5'-Phosphoribosyl)-5-formamido-4-imidazolecarboxamide (R01127, EC 3.5.4.10). Catalysed by phosphoribosylaminoimidazolecarboxamide formyltransferase / IMP cyclohydrolase: THTE_0115.
  IMP <=> Xanthosine 5'-phosphate. IMP + NAD+ + H2O <=> Xanthosine 5'-phosphate + NADH + H+ (R01130, EC 1.1.1.205). Catalysed by IMP dehydrogenase: THTE_1196.
  Xanthosine 5'-phosphate <=> Xanthine. Xanthosine 5'-phosphate + Diphosphate <=> Xanthine + 5-Phospho-alpha-D-ribose 1-diphosphate (R02142, EC 2.4.2.8). Catalysed by hypoxanthine phosphoribosyltransferase: THTE_1289.
  Xanthosine 5'-phosphate <=> Xanthosine. Xanthosine 5'-phosphate + H2O <=> Xanthosine + Orthophosphate (R02719, EC 3.1.3.5). Catalysed by 5'/3'-nucleotidase: THTE_2537.
  Xanthosine <=> Xanthine. Xanthosine + Orthophosphate <=> Xanthine + alpha-D-Ribose 1-phosphate (R02297, EC 2.4.2.1). Catalysed by purine-nucleoside phosphorylase: THTE_3732.
  Sulfate <=> Adenylyl sulfate. ATP + Sulfate <=> Diphosphate + Adenylyl sulfate (R00529, EC 2.7.7.4). Catalysed by sulfate adenylyltransferase: THTE_0679.
  L-Asparagine <=> L-Aspartate. ATP + L-Aspartate + L-Glutamine + H2O <=> AMP + Diphosphate + L-Asparagine + L-Glutamate (R00578, EC 6.3.5.4). Catalysed by asparagine synthase (glutamine-hydrolysing): THTE_1292.
  Ethanol <=> Acetaldehyde. Ethanol + NAD+ <=> Acetaldehyde + NADH + H+ (R00754, EC 1.1.1.1). Catalysed by alcohol dehydrogenase, propanol-preferring: THTE_3768.
  5-Phosphoribosylamine <=> 5-Phospho-alpha-D-ribose 1-diphosphate. 5-Phosphoribosylamine + Diphosphate + L-Glutamate <=> L-Glutamine + 5-Phospho-alpha-D-ribose 1-diphosphate + H2O (R01072, EC 2.4.2.14). Catalysed by amidophosphoribosyltransferase: THTE_0932.
  L-Leucine <=> 4-Methyl-2-oxopentanoate. L-Leucine + 2-Oxoglutarate <=> 4-Methyl-2-oxopentanoate + L-Glutamate (R01090, EC 2.6.1.42). Catalysed by branched-chain amino acid aminotransferase: THTE_0500.
  alpha-D-Glucose <=> beta-D-Glucose (R01602, EC 5.1.3.3). Catalysed by aldose 1-epimerase: THTE_2275.
  beta-D-Glucose <=> beta-D-Glucose 6-phosphate. ATP + beta-D-Glucose <=> ADP + beta-D-Glucose 6-phosphate (R01600, EC 2.7.1.2). Catalysed by glucokinase: THTE_0095, THTE_2175, THTE_3207, THTE_4164.
  Apo-[acyl-carrier protein] <=> Acyl-carrier protein. CoA + Apo-[acyl-carrier protein] <=> Adenosine 3',5'-bisphosphate + Acyl-carrier protein (R01625, EC 2.7.8.7). Catalysed by holo-[acyl-carrier protein] synthase: THTE_2027.
  alpha-D-Glucose <=> alpha-D-Glucose 6-phosphate. ATP + alpha-D-Glucose <=> ADP + alpha-D-Glucose 6-phosphate (R01786, EC 2.7.1.2). Catalysed by glucokinase: THTE_0095, THTE_2175, THTE_3207, THTE_4164.
  (S)-3-Hydroxybutanoyl-CoA <=> Acetoacetyl-CoA. (S)-3-Hydroxybutanoyl-CoA + NAD+ <=> Acetoacetyl-CoA + NADH + H+ (R01975, EC 1.1.1.35). Catalysed by 3-hydroxyacyl-CoA dehydrogenase / enoyl-CoA hydratase / 3-hydroxybutyryl-CoA epimerase: THTE_3079.
  N-Acetylornithine <=> N-Acetyl-L-glutamate 5-semialdehyde. N-Acetylornithine + 2-Oxoglutarate <=> N-Acetyl-L-glutamate 5-semialdehyde + L-Glutamate (R02283, EC 2.6.1.11). Catalysed by acetylornithine/N-succinyldiaminopimelate aminotransferase: THTE_0905.
  (S)-3-Hydroxybutanoyl-CoA <=> Crotonoyl-CoA. (S)-3-Hydroxybutanoyl-CoA <=> Crotonoyl-CoA + H2O (R03026, EC 4.2.1.17). Catalysed by 3-hydroxyacyl-CoA dehydrogenase / enoyl-CoA hydratase / 3-hydroxybutyryl-CoA epimerase: THTE_3079.
  5-Phosphoribosylamine <=> 5'-Phosphoribosylglycinamide. ATP + 5-Phosphoribosylamine + Glycine <=> ADP + Orthophosphate + 5'-Phosphoribosylglycinamide (R04144, EC 6.3.4.13). Catalysed by phosphoribosylamine---glycine ligase: THTE_1159.
  5'-Phosphoribosylglycinamide <=> 5'-Phosphoribosyl-N-formylglycinamide. 10-Formyltetrahydrofolate + 5'-Phosphoribosylglycinamide <=> Tetrahydrofolate + 5'-Phosphoribosyl-N-formylglycinamide (R04325, EC 2.1.2.2). Catalysed by phosphoribosylglycinamide formyltransferase 1: THTE_1798, THTE_3972.
  5'-Phosphoribosyl-N-formylglycinamide <=> 2-(Formamido)-N1-(5'-phosphoribosyl)acetamidine. ATP + 5'-Phosphoribosyl-N-formylglycinamide + L-Glutamine + H2O <=> ADP + Orthophosphate + 2-(Formamido)-N1-(5'-phosphoribosyl)acetamidine + L-Glutamate (R04463, EC 6.3.5.3). Catalysed by phosphoribosylformylglycinamidine synthase subunit PurQ / glutaminase: THTE_0188; phosphoribosylformylglycinamidine synthase subunit PurSL: THTE_0187.
  2-(Formamido)-N1-(5'-phosphoribosyl)acetamidine <=> Aminoimidazole ribotide. ATP + 2-(Formamido)-N1-(5'-phosphoribosyl)acetamidine <=> ADP + Orthophosphate + Aminoimidazole ribotide (R04208, EC 6.3.3.1). Catalysed by phosphoribosylformylglycinamidine cyclo-ligase: THTE_2949.
  5-Carboxyamino-1-(5-phospho-D-ribosyl)imidazole <=> 1-(5-Phospho-D-ribosyl)-5-amino-4-imidazolecarboxylate (R07405, EC 5.4.99.18). Catalysed by 5-(carboxyamino)imidazole ribonucleotide mutase: THTE_2141.
  1-(5-Phospho-D-ribosyl)-5-amino-4-imidazolecarboxylate <=> 1-(5'-Phosphoribosyl)-5-amino-4-(N-succinocarboxamide)-imidazole. ATP + 1-(5-Phospho-D-ribosyl)-5-amino-4-imidazolecarboxylate + L-Aspartate <=> ADP + Orthophosphate + 1-(5'-Phosphoribosyl)-5-amino-4-(N-succinocarboxamide)-imidazole (R04591, EC 6.3.2.6). Catalysed by phosphoribosylaminoimidazole-succinocarboxamide synthase: THTE_3719.
  1-(5'-Phosphoribosyl)-5-amino-4-(N-succinocarboxamide)-imidazole <=> 1-(5'-Phosphoribosyl)-5-amino-4-imidazolecarboxamide. 1-(5'-Phosphoribosyl)-5-amino-4-(N-succinocarboxamide)-imidazole <=> Fumarate + 1-(5'-Phosphoribosyl)-5-amino-4-imidazolecarboxamide (R04559, EC 4.3.2.2). Catalysed by adenylosuccinate lyase: THTE_1692.
  1-(5'-Phosphoribosyl)-5-amino-4-imidazolecarboxamide <=> 1-(5'-Phosphoribosyl)-5-formamido-4-imidazolecarboxamide. 10-Formyltetrahydrofolate + 1-(5'-Phosphoribosyl)-5-amino-4-imidazolecarboxamide <=> Tetrahydrofolate + 1-(5'-Phosphoribosyl)-5-formamido-4-imidazolecarboxamide (R04560, EC 2.1.2.3). Catalysed by phosphoribosylaminoimidazolecarboxamide formyltransferase / IMP cyclohydrolase: THTE_0115.
  (2S,3S)-3-Hydroxy-2-methylbutanoyl-CoA <=> 2-Methylacetoacetyl-CoA. (2S,3S)-3-Hydroxy-2-methylbutanoyl-CoA + NAD+ <=> 2-Methylacetoacetyl-CoA + NADH + H+ (R04203, EC 1.1.1.35). Catalysed by 3-hydroxyacyl-CoA dehydrogenase / enoyl-CoA hydratase / 3-hydroxybutyryl-CoA epimerase: THTE_3079.
  (2S,3S)-3-Hydroxy-2-methylbutanoyl-CoA <=> 2-Methylbut-2-enoyl-CoA. (2S,3S)-3-Hydroxy-2-methylbutanoyl-CoA <=> 2-Methylbut-2-enoyl-CoA + H2O (R04204, EC 4.2.1.17). Catalysed by 3-hydroxyacyl-CoA dehydrogenase / enoyl-CoA hydratase / 3-hydroxybutyryl-CoA epimerase: THTE_3079.
  2-Octaprenyl-6-methoxy-1,4-benzoquinone <=> 2-Octaprenyl-3-methyl-6-methoxy-1,4-benzoquinone. 2-Octaprenyl-6-methoxy-1,4-benzoquinone + S-Adenosyl-L-methionine <=> 2-Octaprenyl-3-methyl-6-methoxy-1,4-benzoquinone + S-Adenosyl-L-homocysteine (R04990). Catalysed by demethylmenaquinone methyltransferase / 2-methoxy-6-polyprenyl-1,4-benzoquinol methylase: THTE_2440.
  Diplopterol <=> Squalene. Squalene + H2O <=> Diplopterol (R07323, EC 4.2.1.129). Catalysed by squalene-hopene/tetraprenyl-beta-curcumene cyclase: THTE_1935, THTE_2306, THTE_3916.
  UDP-glucose <=> D-Glucose 1-phosphate. UTP + D-Glucose 1-phosphate <=> Diphosphate + UDP-glucose (R00289, EC 2.7.7.9). Catalysed by UTP--glucose-1-phosphate uridylyltransferase: THTE_1815.
  D-Fructose <=> D-Fructose 6-phosphate. ATP + D-Fructose <=> ADP + D-Fructose 6-phosphate (R00760, EC 2.7.1.4). Catalysed by fructokinase: THTE_1725.
  UDP-glucose <=> alpha,alpha'-Trehalose 6-phosphate. UDP-glucose + alpha-D-Glucose 6-phosphate <=> UDP + alpha,alpha'-Trehalose 6-phosphate (R02737, EC 2.4.1.15). Catalysed by trehalose 6-phosphate synthase/phosphatase: THTE_2041.
  alpha,alpha'-Trehalose 6-phosphate <=> alpha,alpha-Trehalose. alpha,alpha'-Trehalose 6-phosphate + H2O <=> alpha,alpha-Trehalose + Orthophosphate (R02778, EC 3.1.3.12). Catalysed by trehalose 6-phosphate phosphatase: THTE_2040; trehalose 6-phosphate synthase/phosphatase: THTE_2041.
  Prephytoene diphosphate <=> all-trans-Phytoene + Diphosphate (R07270, EC 2.5.1.32). Catalysed by 15-cis-phytoene synthase: THTE_3981.
  Enzyme N6-(dihydrolipoyl)lysine + NAD+ <=> Enzyme N6-(lipoyl)lysine + NADH + H+ (R07618, EC 1.8.1.4). Catalysed by dihydrolipoyl dehydrogenase: THTE_2676.

[Other genes on the map]
  THTE_3681: Pyruvate,phosphate dikinase [K01006; EC 2.7.9.1]

This pathway is Biosynthesis of secondary metabolites - Thermogutta terrifontis.
KEGG pathway ttf01110

[Modules complete in this genome]
  Lysine biosynthesis, DAP aminotransferase pathway, aspartate => lysine (M00527)
  Valine/isoleucine biosynthesis, pyruvate => valine / 2-oxobutanoate => isoleucine (M00019)
  Cysteine biosynthesis, serine => cysteine (M00021)
  Shikimate pathway, phosphoenolpyruvate + erythrose-4P => chorismate (M00022)
  Tryptophan biosynthesis, chorismate => tryptophan (M00023)
  Lycopene biosynthesis, geranylgeranyl-PP => lycopene (M00097)
  Leucine biosynthesis, 2-oxoisovalerate => 2-oxoisocaproate (M00432)
  dTDP-L-Rha biosynthesis, Glc-1P => dTDP-L-Rha (M00793)

[Related pathways]
  Glycolysis / Gluconeogenesis; Citrate cycle (TCA cycle); Pentose phosphate pathway; Ascorbate and aldarate metabolism; Ubiquinone and other terpenoid-quinone biosynthesis; Arginine biosynthesis; Purine metabolism; Alanine, aspartate and glutamate metabolism; Glycine, serine and threonine metabolism; Monobactam biosynthesis; Cysteine and methionine metabolism; Valine, leucine and isoleucine degradation; Valine, leucine and isoleucine biosynthesis; Lysine biosynthesis; Carbapenem biosynthesis; Histidine metabolism; Tryptophan metabolism; Phenylalanine, tyrosine and tryptophan biosynthesis; Novobiocin biosynthesis; Starch and sucrose metabolism; Streptomycin biosynthesis; Polyketide sugar unit biosynthesis; Acarbose and validamycin biosynthesis; Glycerophospholipid metabolism; Glyoxylate and dicarboxylate metabolism; Butanoate metabolism; Riboflavin metabolism; Pantothenate and CoA biosynthesis; Porphyrin metabolism; Terpenoid backbone biosynthesis; Carotenoid biosynthesis; Sesquiterpenoid and triterpenoid biosynthesis; Biosynthesis of various plant secondary metabolites
